Lysine biosynthesis in an organism or community that the file does not name
Subsystem of iGD1575_refined_model (diCenzo-GC/Tn-Core), a genome-scale metabolic model of an organism or community that the file does not name. It holds 10 reactions and 8 genes.
The model file names no subsystems; reactions are grouped by the subsystem or pathway that their identifiers have in BiGG, VMH, KEGG or MetaCyc, so a group may be only a fragment of its pathway.

1. N6-Acetyl-LL-2,6-diaminoheptanedioate amidohydrolase, EC 3.5.1.47
   H2O + N-acetyl-LL-2,6-diaminopimelate ⇌ Acetate + LL-2,6-Diaminopimelate  (cytosol)
   Genes: smc02256
   Note: PROTEIN_ASSOCIATION:hipO2;KEGG_RID:R02733;PROTEIN_CLASS:3.5.1.47

2. LL-2,6-Diaminoheptanedioate 2-epimerase, EC 5.1.1.7
   LL-2,6-Diaminopimelate ⇌ meso-2,6-Diaminopimelate  (cytosol)
   Genes: smc03856
   Note: PROTEIN_ASSOCIATION:dapF;KEGG_RID:R02735;PROTEIN_CLASS:5.1.1.7

3. UDP-N-acetylmuramoyl-L-alanyl-D-glutamate:meso-2,6-, EC 6.3.2.13
   ATP + meso-2,6-Diaminopimelate + UDP-N-acetylmuramoyl-L-alanyl-D-glutamate → H+ + ADP + Phosphate + UDP-N-acetylmuramoyl-L-alanyl-D-gamma-glutamyl-meso-2-6-diaminopimelate  (cytosol)
   Genes: smc01861
   Note: PROTEIN_ASSOCIATION:murE;KEGG_RID:R02788;PROTEIN_CLASS:6.3.2.13

4. UDP-N-acetylmuramoyl-L-alanyl-D-glutamyl-meso-2,6-, EC 6.3.2.10, 6.3.2.15
   ATP + UDP-N-acetylmuramoyl-L-alanyl-D-gamma-glutamyl-meso-2-6-diaminopimelate + Ala-Ala → H+ + ADP + Phosphate + UDP-N-acetylmuramoyl-L-alanyl-D-glutamyl-6-carboxy-L-lysyl-D-alanyl- D-alanine  (cytosol)
   Genes: smc01862
   Note: PROTEIN_ASSOCIATION:murF;KEGG_RID:R04617;PROTEIN_CLASS:6.3.2.10

5. meso-2,6-Diaminoheptanedioate carboxy-lyase, EC 4.1.1.20
   H+ + meso-2,6-Diaminopimelate → CO2 + L-Lysine  (cytosol)
   Genes: smc00723
   Note: PROTEIN_ASSOCIATION:lysA;KEGG_RID:R00451;PROTEIN_CLASS:4.1.1.20

6. N-Succinyl-LL-2,6-diaminoheptanedioate amidohydrolase, EC 3.5.1.18
   H2O + N-Succinyl-L-2,6-diaminopimelate ⇌ Succinate + LL-2,6-Diaminopimelate  (cytosol)
   Genes: smc01096
   Note: PROTEIN_ASSOCIATION:dapE;KEGG_RID:R02734;PROTEIN_CLASS:3.5.1.18

7. rxn03012, EC 3.5.99.-
   L-2-Amino-6-oxopimelate → H+ + H2O + tetrahydrodipicolinate  (cytosol)
   Genes: none (spontaneous)
   Note: PROTEIN_ASSOCIATION:Spontaneous;KEGG_RID:R04336

8. Succinyl-CoA:2,3,4,5-tetrahydropyridine-2,6-dicarboxylate, EC 2.3.1.117
   H2O + Succinyl-CoA + tetrahydrodipicolinate ⇌ CoA + N-Succinyl-L-2-amino-6-oxopimelate  (cytosol)
   Genes: smc01732
   Note: PROTEIN_ASSOCIATION:dapD;KEGG_RID:R04365;PROTEIN_CLASS:2.3.1.117

9. N-Succinyl-L-2,6-diaminoheptanedioate:2-ocoglytarate, EC 2.6.1.17
   L-Glutamate + N-Succinyl-L-2-amino-6-oxopimelate → 2-Oxoglutarate + N-Succinyl-L-2,6-diaminopimelate  (cytosol)
   Genes: unknown gene
   Note: PROTEIN_ASSOCIATION:Unknown;KEGG_RID:R04475;PROTEIN_CLASS:2.6.1.17

10. 2,3,4,5-Tetrahydrodipicolinate:NADP+ oxidoreductase, EC 1.3.1.26
   NADP + tetrahydrodipicolinate ⇌ H+ + NADPH + Dihydrodipicolinate  (cytosol)
   Genes: smc02837
   Note: PROTEIN_ASSOCIATION:dapB;KEGG_RID:R04199;PROTEIN_CLASS:1.3.1.26

Genes: smc01862, smc03856, smc01096, smc01861, smc00723, smc02256, smc01732, smc02837